One subsystem of v4.1.2 (Halion1/dFBA-Y.lipo), a genome-scale metabolic model of Yarrowia lipolytica: 12 reactions and 13 genes.

reaction | equation | compartment | EC | gene rule | PMID
alkane oxidase (C10) | H+ + NADPH + oxygen + decane -> H2O + NADP(+) + decanol | cytoplasm | - | YALI0E25982g or YALI0B13816g | -
long-chain alcohol dehydrogenase (C10) | H2O + 2 NAD + decanol <-> 2 H+ + 2 NADH + decanal | cytoplasm | - | YALI0F09603g or YALI0D25630g or YALI0E07787g or YALI0A16379g or YALI0E15818g or YALI0D02167g or YALI0A15147g or YALI0E07766g | -
long-chain aldehyde dehydrogenase (C10) | H2O + NAD + decanal -> 2 H+ + NADH + decanoate | cytoplasm | 1.2.1.48 | YALI0F09603g or YALI0D25630g or YALI0E07787g or YALI0A16379g or YALI0E15818g or YALI0D02167g or YALI0A15147g or YALI0E07766g | -
long-chain aldehyde dehydrogenase (C16) | H2O + NAD + decanal -> 2 H+ + NADH + decanoate | cytoplasm | 1.2.1.48 | YALI0F09603g or YALI0D25630g or YALI0E07787g or YALI0A16379g or YALI0E15818g or YALI0D02167g or YALI0A15147g or YALI0E07766g | -
long-chain alcohol oxidase (C10) | oxygen + decanol -> hydrogen peroxide + decanal | cytoplasm | 1.1.3.20 | YALI0B14014g | -
alkane oxidase (C12) | H+ + NADPH + oxygen + dodecane -> H2O + NADP(+) + dodecanol | cytoplasm | - | YALI0B01848g or YALI0B13816g | -
long-chain alcohol dehydrogenase (C12) | H2O + 2 NAD + dodecanol <-> 2 H+ + 2 NADH + dodecanal | cytoplasm | - | YALI0F09603g or YALI0D25630g or YALI0E07787g or YALI0A16379g or YALI0E15818g or YALI0D02167g or YALI0A15147g or YALI0E07766g | -
long-chain aldehyde dehydrogenase (C12) | H2O + NAD + dodecanal -> 2 H+ + NADH + decanoate | cytoplasm | 1.2.1.48 | YALI0F09603g or YALI0D25630g or YALI0E07787g or YALI0A16379g or YALI0E15818g or YALI0D02167g or YALI0A15147g or YALI0E07766g | -
long-chain alcohol oxidase (C12) | oxygen + dodecanol -> hydrogen peroxide + dodecanal | cytoplasm | 1.1.3.20 | YALI0B14014g | -
alkane oxidase (C16) | H+ + NADPH + oxygen + hexadecane -> H2O + NADP(+) + hexadecanol | cytoplasm | - | YALI0B01848g or YALI0B13816g or YALI0F01320g | -
long-chain alcohol dehydrogenase (C16) | H2O + 2 NAD + hexadecanol <-> 2 H+ + 2 NADH + hexadecanal | cytoplasm | - | YALI0F09603g or YALI0D25630g or YALI0E07787g or YALI0A16379g or YALI0E15818g or YALI0D02167g or YALI0A15147g or YALI0E07766g | -
long-chain alcohol oxidase (C16) | oxygen + hexadecanol -> hydrogen peroxide + hexadecanal | cytoplasm | 1.1.3.20 | YALI0B14014g | -

Subsystem: Alkane metabolism